Lactobacillus rhamnosus strain Lrh23 (Tjmoutinho/Lactobacillus): Chloroalkane and chloroalkene degradation
Organism: Lacticaseibacillus rhamnosus
3 reactions and 3 genes.
The model file names no subsystems; reactions are grouped by the subsystem or pathway that their identifiers have in BiGG, VMH, KEGG or MetaCyc, so a group may be only a fragment of its pathway.

- NAD + trans-3-Chloro-2-propene-1-ol <=> NADH + H+ + 3-Chloroallyl aldehyde in the cytosol. trans-3-Chloro-2-propene-1-ol:NAD+ oxidoreductase (EC 1.1.1.1), encoded by 47715_._143_._peg_._1749 or 47715_._143_._peg_._34.
- NAD + cis-3-Chloro-2-propene-1-ol <=> NADH + H+ + cis-3-Chloroallyl aldehyde in the cytosol. cis-3-Chloro-2-propene-1-ol:NAD+ oxidoreductase (EC 1.1.1.1), encoded by 47715_._143_._peg_._1749 or 47715_._143_._peg_._34.
- H2O + Dichloromethane <=> Formaldehyde + 2 H+ + 2 Cl- in the cytosol. dichloromethane chloride-lyase (adding H2O; chloride-hydrolysing; formaldehyde-forming) (EC 4.5.1.3), encoded by 47715_._143_._peg_._388.